Biosynthesis of secondary metabolites - Halopseudomonas pelagia (part 1 of 3)
KEGG pathway hpeg01110
Organism: Halopseudomonas pelagia (Prokaryotes > Bacteria > other Gammaproteobacteria > Halopseudomonas)
Derived from the reference map by orthology, which does not show that the pathway is active here.
Class: Pathway map

Valine/isoleucine biosynthesis, pyruvate => valine / 2-oxobutanoate => isoleucine (module M00019, complete in this genome)
1) Pyruvate <=> (S)-2-Acetolactate. (S)-2-Acetolactate + CO2 <=> 2 Pyruvate (R00226, EC 2.2.1.6). Catalysed by acetolactate synthase I/II/III large subunit: EAO82_04950; acetolactate synthase I/III small subunit: ilvN (EAO82_04955).
2) (S)-2-Acetolactate <=> 3-Hydroxy-3-methyl-2-oxobutanoic acid (R05071, EC 1.1.1.86). Catalysed by ketol-acid reductoisomerase: ilvC (EAO82_04960).
3) 3-Hydroxy-3-methyl-2-oxobutanoic acid <=> (R)-2,3-Dihydroxy-3-methylbutanoate. (R)-2,3-Dihydroxy-3-methylbutanoate + NADP+ <=> 3-Hydroxy-3-methyl-2-oxobutanoic acid + NADPH + H+ (R04440, EC 1.1.1.86). Catalysed by ketol-acid reductoisomerase: ilvC.
Alternative to steps 2-3: (S)-2-Acetolactate => (R)-2,3-Dihydroxy-3-methylbutanoate. (R)-2,3-Dihydroxy-3-methylbutanoate + NADP+ <=> (S)-2-Acetolactate + NADPH + H+ (R04439, EC 1.1.1.86). Catalysed by ketol-acid reductoisomerase: ilvC.
4) (R)-2,3-Dihydroxy-3-methylbutanoate <=> 3-Methyl-2-oxobutanoic acid. (R)-2,3-Dihydroxy-3-methylbutanoate <=> 3-Methyl-2-oxobutanoic acid + H2O (R04441, EC 4.2.1.9). Catalysed by dihydroxy-acid dehydratase: ilvD (EAO82_12230), EAO82_19010.
5) 3-Methyl-2-oxobutanoic acid <=> L-Valine. L-Valine + 2-Oxoglutarate <=> 3-Methyl-2-oxobutanoic acid + L-Glutamate (R01214, EC 2.6.1.42). Catalysed by branched-chain amino acid aminotransferase: EAO82_17715.
6) New starting compound: 2-Oxobutanoate <=> (S)-2-Aceto-2-hydroxybutanoate. Pyruvate + 2-Oxobutanoate <=> (S)-2-Aceto-2-hydroxybutanoate + CO2 (R08648, EC 2.2.1.6). Catalysed by acetolactate synthase I/II/III large subunit: EAO82_04950; acetolactate synthase I/III small subunit: ilvN.
7) (S)-2-Aceto-2-hydroxybutanoate <=> (R)-3-Hydroxy-3-methyl-2-oxopentanoate (R05069, EC 1.1.1.86). Catalysed by ketol-acid reductoisomerase: ilvC.
8) (R)-3-Hydroxy-3-methyl-2-oxopentanoate <=> (R)-2,3-Dihydroxy-3-methylpentanoate. (R)-2,3-Dihydroxy-3-methylpentanoate + NADP+ <=> (R)-3-Hydroxy-3-methyl-2-oxopentanoate + NADPH + H+ (R05068, EC 1.1.1.86). Catalysed by ketol-acid reductoisomerase: ilvC.
9) (R)-2,3-Dihydroxy-3-methylpentanoate <=> (S)-3-Methyl-2-oxopentanoic acid. (R)-2,3-Dihydroxy-3-methylpentanoate <=> (S)-3-Methyl-2-oxopentanoic acid + H2O (R05070, EC 4.2.1.9). Catalysed by dihydroxy-acid dehydratase: ilvD, EAO82_19010.
10) (S)-3-Methyl-2-oxopentanoic acid <=> L-Isoleucine. L-Isoleucine + 2-Oxoglutarate <=> (S)-3-Methyl-2-oxopentanoic acid + L-Glutamate (R02199, EC 2.6.1.42). Catalysed by branched-chain amino acid aminotransferase: EAO82_17715.

Heme biosynthesis, plants and bacteria, glutamate => heme (module M00121, complete in this genome)
1) L-Glutamate <=> L-Glutamyl-tRNA(Glu). tRNA(Glu) + L-Glutamate + ATP <=> L-Glutamyl-tRNA(Glu) + Diphosphate + AMP (R05578, EC 6.1.1.17). Catalysed by glutamyl-tRNA synthetase: EAO82_10665.
2) L-Glutamyl-tRNA(Glu) <=> (S)-4-Amino-5-oxopentanoate. L-Glutamyl-tRNA(Glu) + NADPH + H+ <=> (S)-4-Amino-5-oxopentanoate + tRNA(Glu) + NADP+ (R04109, EC 1.2.1.70). Catalysed by glutamyl-tRNA reductase: EAO82_05110.
3) (S)-4-Amino-5-oxopentanoate <=> 5-Aminolevulinate. 5-Aminolevulinate <=> (S)-4-Amino-5-oxopentanoate (R02272, EC 5.4.3.8). Catalysed by glutamate-1-semialdehyde 2,1-aminomutase: hemL (EAO82_17100).
4) 5-Aminolevulinate <=> Porphobilinogen. 2 5-Aminolevulinate <=> Porphobilinogen + 2 H2O (R00036, EC 4.2.1.24). Catalysed by porphobilinogen synthase: hemB (EAO82_20720).
5) Porphobilinogen <=> Hydroxymethylbilane. 4 Porphobilinogen + H2O <=> Hydroxymethylbilane + 4 Ammonia (R00084, EC 2.5.1.61). Catalysed by hydroxymethylbilane synthase: EAO82_20770.
6) Hydroxymethylbilane <=> Uroporphyrinogen III. Hydroxymethylbilane <=> Uroporphyrinogen III + H2O (R03165, EC 4.2.1.75). Catalysed by uroporphyrinogen-III synthase: EAO82_17860, EAO82_20765.
7) Uroporphyrinogen III <=> Coproporphyrinogen III. Uroporphyrinogen III <=> Coproporphyrinogen III + 4 CO2 (R03197, EC 4.1.1.37). Catalysed by uroporphyrinogen decarboxylase: EAO82_20120.
8) Coproporphyrinogen III <=> Protoporphyrinogen IX. Coproporphyrinogen III + Oxygen <=> Protoporphyrinogen IX + 2 CO2 + 2 H2O (R03220, EC 1.3.3.3). Catalysed by coproporphyrinogen III oxidase: EAO82_01925. Alternatively: Coproporphyrinogen III + 2 S-Adenosyl-L-methionine <=> Protoporphyrinogen IX + 2 CO2 + 2 L-Methionine + 2 5'-Deoxyadenosine (R06895, EC 1.3.98.3). Catalysed by oxygen-independent coproporphyrinogen III oxidase: hemN (EAO82_16250).
9) Protoporphyrinogen IX => Protoporphyrin. Protoporphyrinogen IX + 3 Acceptor <=> Protoporphyrin + 3 Reduced acceptor (R12605, EC 1.3.99.-). Catalysed by protoporphyrinogen IX oxidase: hemJ (EAO82_03970), EAO82_06010.
10) Protoporphyrin <=> Heme. Protoporphyrin + Fe2+ <=> Heme + 2 H+ (R00310, EC 4.98.1.1). Catalysed by protoporphyrin/coproporphyrin ferrochelatase: EAO82_05195.

Riboflavin biosynthesis, plants and bacteria, GTP => riboflavin/FMN/FAD (module M00125, complete in this genome)
1) GTP <=> 2,5-Diamino-6-(5-phospho-D-ribosylamino)pyrimidin-4(3H)-one. GTP + 4 H2O <=> Formate + 2,5-Diamino-6-(5-phospho-D-ribosylamino)pyrimidin-4(3H)-one + 2 Orthophosphate (R00425, EC 3.5.4.25). Catalysed by GTP cyclohydrolase II: ribA (EAO82_03860); 3,4-dihydroxy 2-butanone 4-phosphate synthase / GTP cyclohydrolase II: ribB (EAO82_03830).
2) 2,5-Diamino-6-(5-phospho-D-ribosylamino)pyrimidin-4(3H)-one <=> 5-Amino-6-(5'-phosphoribosylamino)uracil. 2,5-Diamino-6-(5-phospho-D-ribosylamino)pyrimidin-4(3H)-one + H2O <=> 5-Amino-6-(5'-phosphoribosylamino)uracil + Ammonia (R03459, EC 3.5.4.26). Catalysed by diaminohydroxyphosphoribosylaminopyrimidine deaminase / 5-amino-6-(5-phosphoribosylamino)uracil reductase: ribD (EAO82_03815).
3) 5-Amino-6-(5'-phosphoribosylamino)uracil <=> 5-Amino-6-(5'-phospho-D-ribitylamino)uracil. 5-Amino-6-(5'-phospho-D-ribitylamino)uracil + NADP+ <=> 5-Amino-6-(5'-phosphoribosylamino)uracil + NADPH + H+ (R03458, EC 1.1.1.193). Catalysed by diaminohydroxyphosphoribosylaminopyrimidine deaminase / 5-amino-6-(5-phosphoribosylamino)uracil reductase: ribD.
4) 5-Amino-6-(5'-phospho-D-ribitylamino)uracil <=> 5-Amino-6-(1-D-ribitylamino)uracil. 5-Amino-6-(5'-phospho-D-ribitylamino)uracil + H2O <=> 5-Amino-6-(1-D-ribitylamino)uracil + Orthophosphate (R07280, EC 3.1.3.104). Catalysed by FMN hydrolase / 5-amino-6-(5-phospho-D-ribitylamino)uracil phosphatase: EAO82_00185.
5) New starting compound: D-Ribulose 5-phosphate <=> L-3,4-Dihydroxybutan-2-one 4-phosphate. D-Ribulose 5-phosphate <=> L-3,4-Dihydroxybutan-2-one 4-phosphate + Formate (R07281, EC 4.1.99.12). Catalysed by 3,4-dihydroxy 2-butanone 4-phosphate synthase / GTP cyclohydrolase II: ribB.
6) 5-Amino-6-(1-D-ribitylamino)uracil + L-3,4-Dihydroxybutan-2-one 4-phosphate <=> 6,7-Dimethyl-8-(D-ribityl)lumazine. 5-Amino-6-(1-D-ribitylamino)uracil + L-3,4-Dihydroxybutan-2-one 4-phosphate <=> 6,7-Dimethyl-8-(D-ribityl)lumazine + 2 H2O + Orthophosphate (R04457, EC 2.5.1.78). Catalysed by 6,7-dimethyl-8-ribityllumazine synthase: EAO82_03835.
7) 6,7-Dimethyl-8-(D-ribityl)lumazine <=> Riboflavin. 2 6,7-Dimethyl-8-(D-ribityl)lumazine <=> Riboflavin + 5-Amino-6-(1-D-ribitylamino)uracil (R00066, EC 2.5.1.9). Catalysed by riboflavin synthase: EAO82_03825.
8) Riboflavin <=> FMN. ATP + Riboflavin <=> ADP + FMN (R00549, EC 2.7.1.26). Catalysed by riboflavin kinase / FMN adenylyltransferase: EAO82_17990.
9) FMN <=> FAD. ATP + FMN <=> Diphosphate + FAD (R00161, EC 2.7.7.2). Catalysed by riboflavin kinase / FMN adenylyltransferase: EAO82_17990.

Histidine biosynthesis, PRPP => histidine (module M00026, complete in this genome)
1) 5-Phospho-alpha-D-ribose 1-diphosphate <=> 1-(5-Phospho-D-ribosyl)-ATP. 1-(5-Phospho-D-ribosyl)-ATP + Diphosphate <=> ATP + 5-Phospho-alpha-D-ribose 1-diphosphate (R01071, EC 2.4.2.17). Catalysed by ATP phosphoribosyltransferase: EAO82_05720; ATP phosphoribosyltransferase regulatory subunit: EAO82_17425.
2) 1-(5-Phospho-D-ribosyl)-ATP <=> Phosphoribosyl-AMP. 1-(5-Phospho-D-ribosyl)-ATP + H2O <=> Phosphoribosyl-AMP + Diphosphate (R04035, EC 3.6.1.31). Catalysed by phosphoribosyl-ATP pyrophosphohydrolase: EAO82_03200.
3) Phosphoribosyl-AMP <=> 5-(5-Phospho-D-ribosylaminoformimino)-1-(5-phosphoribosyl)-imidazole-4-carboxamide. Phosphoribosyl-AMP + H2O <=> 5-(5-Phospho-D-ribosylaminoformimino)-1-(5-phosphoribosyl)-imidazole-4-carboxamide (R04037, EC 3.5.4.19). Catalysed by phosphoribosyl-AMP cyclohydrolase: hisI (EAO82_03205).
4) 5-(5-Phospho-D-ribosylaminoformimino)-1-(5-phosphoribosyl)-imidazole-4-carboxamide <=> N-(5'-Phospho-D-1'-ribulosylformimino)-5-amino-1-(5''-phospho-D-ribosyl)-4-imidazolecarboxamide (R04640, EC 5.3.1.16). Catalysed by phosphoribosylformimino-5-aminoimidazole carboxamide ribotide isomerase: hisA (EAO82_20625).
5) N-(5'-Phospho-D-1'-ribulosylformimino)-5-amino-1-(5''-phospho-D-ribosyl)-4-imidazolecarboxamide <=> D-erythro-1-(Imidazol-4-yl)glycerol 3-phosphate. N-(5'-Phospho-D-1'-ribulosylformimino)-5-amino-1-(5''-phospho-D-ribosyl)-4-imidazolecarboxamide + L-Glutamine <=> D-erythro-1-(Imidazol-4-yl)glycerol 3-phosphate + 1-(5'-Phosphoribosyl)-5-amino-4-imidazolecarboxamide + L-Glutamate (R04558, EC 4.3.2.10). Catalysed by imidazole glycerol-phosphate synthase subunit HisF: hisF (EAO82_20630); imidazole glycerol-phosphate synthase subunit HisH: hisH (EAO82_20620).
6) D-erythro-1-(Imidazol-4-yl)glycerol 3-phosphate <=> 3-(Imidazol-4-yl)-2-oxopropyl phosphate. D-erythro-1-(Imidazol-4-yl)glycerol 3-phosphate <=> 3-(Imidazol-4-yl)-2-oxopropyl phosphate + H2O (R03457, EC 4.2.1.19). Catalysed by imidazoleglycerol-phosphate dehydratase: hisB (EAO82_20615).
7) 3-(Imidazol-4-yl)-2-oxopropyl phosphate <=> L-Histidinol phosphate. L-Histidinol phosphate + 2-Oxoglutarate <=> 3-(Imidazol-4-yl)-2-oxopropyl phosphate + L-Glutamate (R03243, EC 2.6.1.9). Catalysed by histidinol-phosphate aminotransferase: EAO82_05730, EAO82_08535.
8) L-Histidinol phosphate <=> L-Histidinol. Reaction R03013. No gene is listed for this step.
9) L-Histidinol <=> L-Histidinal. L-Histidinol + NAD+ <=> L-Histidinal + NADH + H+ (R03012, EC 1.1.1.23). Catalysed by histidinol dehydrogenase: hisD (EAO82_05725).
10) L-Histidinal <=> L-Histidine. L-Histidinal + H2O + NAD+ <=> L-Histidine + NADH + H+ (R01163, EC 1.1.1.23). Catalysed by histidinol dehydrogenase: hisD.

Ubiquinone biosynthesis, prokaryotes, chorismate (+ polyprenyl-PP) => ubiquinol (module M00117, complete in this genome)
1) Chorismate <=> 4-Hydroxybenzoate. 4-Hydroxybenzoate + Pyruvate <=> Chorismate (R01302, EC 4.1.3.40). Catalysed by chorismate lyase: EAO82_02455.
2) 4-Hydroxybenzoate + all-trans-Polyprenyl diphosphate <=> 4-Hydroxy-3-polyprenylbenzoate. all-trans-Polyprenyl diphosphate + 4-Hydroxybenzoate <=> 4-Hydroxy-3-polyprenylbenzoate + Diphosphate (R05000, EC 2.5.1.39). Catalysed by 4-hydroxybenzoate polyprenyltransferase: EAO82_02450.
3) 4-Hydroxy-3-polyprenylbenzoate <=> 2-Polyprenylphenol. 2-Polyprenylphenol + CO2 <=> 4-Hydroxy-3-polyprenylbenzoate (R04985, EC 4.1.1.98). Catalysed by 4-hydroxy-3-polyprenylbenzoate decarboxylase: EAO82_20745; flavin prenyltransferase: EAO82_17265.
4) 2-Polyprenylphenol <=> 2-Polyprenyl-6-hydroxyphenol. 2-Polyprenylphenol + NADPH + H+ + Oxygen <=> 2-Polyprenyl-6-hydroxyphenol + NADP+ + H2O (R08768, EC 1.14.13.240). Catalysed by 2-polyprenylphenol 6-hydroxylase: EAO82_19170.
5) 2-Polyprenyl-6-hydroxyphenol <=> 2-Polyprenyl-6-methoxyphenol. 2-Polyprenyl-6-hydroxyphenol + S-Adenosyl-L-methionine <=> 2-Polyprenyl-6-methoxyphenol + S-Adenosyl-L-homocysteine (R08769, EC 2.1.1.222). Catalysed by 2-polyprenyl-6-hydroxyphenyl methylase / 3-demethylubiquinone-9 3-methyltransferase: ubiG (EAO82_08505).
6) 2-Polyprenyl-6-methoxyphenol <=> 2-Methoxy-6-all-trans-polyprenyl-1,4-benzoquinol. 2-Polyprenyl-6-methoxyphenol + Oxygen <=> 2-Methoxy-6-all-trans-polyprenyl-1,4-benzoquinol + H2O (R12658, EC 1.14.13.-). Catalysed by 2-octaprenyl-6-methoxyphenol hydroxylase: EAO82_19175.
7) 2-Methoxy-6-all-trans-polyprenyl-1,4-benzoquinol <=> 5-Methoxy-2-methyl-3-(all-trans-polyprenyl)benzene-1,4-diol. S-Adenosyl-L-methionine + 2-Methoxy-6-all-trans-polyprenyl-1,4-benzoquinol <=> S-Adenosyl-L-homocysteine + 5-Methoxy-2-methyl-3-(all-trans-polyprenyl)benzene-1,4-diol (R09737, EC 2.1.1.201). Catalysed by demethylmenaquinone methyltransferase / 2-methoxy-6-polyprenyl-1,4-benzoquinol methylase: ubiE (EAO82_03220).
8) 5-Methoxy-2-methyl-3-(all-trans-polyprenyl)benzene-1,4-diol <=> 3-Demethylubiquinol. 5-Methoxy-2-methyl-3-(all-trans-polyprenyl)benzene-1,4-diol + Reduced acceptor + Oxygen <=> 3-Demethylubiquinol + Acceptor + H2O (R12067, EC 1.14.99.60). Catalysed by 3-demethoxyubiquinol 3-hydroxylase: coq7 (EAO82_03955).
9) 3-Demethylubiquinol <=> Ubiquinol. S-Adenosyl-L-methionine + 3-Demethylubiquinol <=> S-Adenosyl-L-homocysteine + Ubiquinol (R12657, EC 2.1.1.64). Catalysed by 2-polyprenyl-6-hydroxyphenyl methylase / 3-demethylubiquinone-9 3-methyltransferase: ubiG.

Siroheme biosynthesis, glutamyl-tRNA => siroheme (module M00846, complete in this genome)
1) L-Glutamyl-tRNA(Glu) <=> (S)-4-Amino-5-oxopentanoate. Reaction R04109 (EAO82_05110), as in step 2 of module M00121.
2) (S)-4-Amino-5-oxopentanoate <=> 5-Aminolevulinate. Reaction R02272 (hemL), as in step 3 of module M00121.
3) 5-Aminolevulinate <=> Porphobilinogen. Reaction R00036 (hemB), as in step 4 of module M00121.
4) Porphobilinogen <=> Hydroxymethylbilane. Reaction R00084 (EAO82_20770), as in step 5 of module M00121.
5) Hydroxymethylbilane <=> Uroporphyrinogen III. Reaction R03165 (EAO82_17860, EAO82_20765), as in step 6 of module M00121.
6) Uroporphyrinogen III <=> Precorrin 2. 2 S-Adenosyl-L-methionine + Uroporphyrinogen III <=> 2 S-Adenosyl-L-homocysteine + Precorrin 2 (R03194, EC 2.1.1.107). Catalysed by uroporphyrin-III C-methyltransferase / precorrin-2 dehydrogenase / sirohydrochlorin ferrochelatase: cobA (EAO82_13305); uroporphyrin-III C-methyltransferase: cobA (EAO82_10855); uroporphyrin-III C-methyltransferase: EAO82_20760.
7) Precorrin 2 <=> Sirohydrochlorin. Precorrin 2 + NAD+ <=> Sirohydrochlorin + NADH + H+ (R03947, EC 1.3.1.76). Catalysed by uroporphyrin-III C-methyltransferase / precorrin-2 dehydrogenase / sirohydrochlorin ferrochelatase: cobA.
8) Sirohydrochlorin <=> Siroheme. Siroheme + 2 H+ <=> Fe2+ + Sirohydrochlorin (R02864, EC 4.99.1.4). Catalysed by uroporphyrin-III C-methyltransferase / precorrin-2 dehydrogenase / sirohydrochlorin ferrochelatase: cobA.

Shikimate pathway, phosphoenolpyruvate + erythrose-4P => chorismate (module M00022, complete in this genome)
1) Phosphoenolpyruvate + D-Erythrose 4-phosphate <=> 2-Dehydro-3-deoxy-D-arabino-heptonate 7-phosphate. Phosphoenolpyruvate + D-Erythrose 4-phosphate + H2O <=> 2-Dehydro-3-deoxy-D-arabino-heptonate 7-phosphate + Orthophosphate (R01826, EC 2.5.1.54). Catalysed by 3-deoxy-7-phosphoheptulonate synthase: EAO82_09775, EAO82_14725, EAO82_15550.
2) 2-Dehydro-3-deoxy-D-arabino-heptonate 7-phosphate <=> 3-Dehydroquinate. 2-Dehydro-3-deoxy-D-arabino-heptonate 7-phosphate <=> 3-Dehydroquinate + Orthophosphate (R03083, EC 4.2.3.4). Catalysed by 3-dehydroquinate synthase: EAO82_20140.
3) 3-Dehydroquinate <=> 3-Dehydroshikimate. 3-Dehydroquinate <=> 3-Dehydroshikimate + H2O (R03084, EC 4.2.1.10). Catalysed by 3-dehydroquinate dehydratase II: aroQ (EAO82_17325).
4) 3-Dehydroshikimate <=> Shikimate. Shikimate + NADP+ <=> 3-Dehydroshikimate + NADPH + H+ (R02413, EC 1.1.1.25). Catalysed by shikimate dehydrogenase: EAO82_01920.
5) Shikimate <=> Shikimate 3-phosphate. ATP + Shikimate <=> ADP + Shikimate 3-phosphate (R02412, EC 2.7.1.71). Catalysed by shikimate kinase: aroK (EAO82_20145).
6) Shikimate 3-phosphate <=> 5-O-(1-Carboxyvinyl)-3-phosphoshikimate. Phosphoenolpyruvate + Shikimate 3-phosphate <=> Orthophosphate + 5-O-(1-Carboxyvinyl)-3-phosphoshikimate (R03460, EC 2.5.1.19). Catalysed by cyclohexadieny/prephenate dehydrogenase / 3-phosphoshikimate 1-carboxyvinyltransferase: EAO82_08540.
7) 5-O-(1-Carboxyvinyl)-3-phosphoshikimate <=> Chorismate. 5-O-(1-Carboxyvinyl)-3-phosphoshikimate <=> Chorismate + Orthophosphate (R01714, EC 4.2.3.5). Catalysed by chorismate synthase: EAO82_11460.

Tryptophan biosynthesis, chorismate => tryptophan (module M00023, complete in this genome)
1) Chorismate <=> Anthranilate. Chorismate + Ammonia <=> Anthranilate + Pyruvate + H2O (R00985, EC 4.1.3.27). Catalysed by anthranilate synthase component I: EAO82_19545; anthranilate synthase component II: EAO82_19540. Alternatively: Chorismate + L-Glutamine <=> Anthranilate + Pyruvate + L-Glutamate (R00986, EC 4.1.3.27). Catalysed by anthranilate synthase component I: EAO82_19545; anthranilate synthase component II: EAO82_19540.
2) Anthranilate <=> N-(5-Phospho-D-ribosyl)anthranilate. N-(5-Phospho-D-ribosyl)anthranilate + Diphosphate <=> Anthranilate + 5-Phospho-alpha-D-ribose 1-diphosphate (R01073, EC 2.4.2.18). Catalysed by anthranilate phosphoribosyltransferase: trpD (EAO82_19535).
3) N-(5-Phospho-D-ribosyl)anthranilate <=> 1-(2-Carboxyphenylamino)-1-deoxy-D-ribulose 5-phosphate (R03509, EC 5.3.1.24). Catalysed by phosphoribosylanthranilate isomerase: EAO82_11550.
4) 1-(2-Carboxyphenylamino)-1-deoxy-D-ribulose 5-phosphate <=> Indoleglycerol phosphate. 1-(2-Carboxyphenylamino)-1-deoxy-D-ribulose 5-phosphate <=> Indoleglycerol phosphate + CO2 + H2O (R03508, EC 4.1.1.48). Catalysed by indole-3-glycerol phosphate synthase: trpC (EAO82_19530).
5) Indoleglycerol phosphate <=> L-Tryptophan. L-Serine + Indoleglycerol phosphate <=> L-Tryptophan + D-Glyceraldehyde 3-phosphate + H2O (R02722, EC 4.2.1.20). Catalysed by tryptophan synthase alpha chain: EAO82_01915, EAO82_11560; tryptophan synthase beta chain: trpB (EAO82_01910), trpB (EAO82_11555).

Threonine biosynthesis, aspartate => homoserine => threonine (module M00018, complete in this genome)
1) L-Aspartate <=> 4-Phospho-L-aspartate. ATP + L-Aspartate <=> ADP + 4-Phospho-L-aspartate (R00480, EC 2.7.2.4). Catalysed by aspartate kinase: EAO82_08045, EAO82_16630.
2) 4-Phospho-L-aspartate <=> L-Aspartate 4-semialdehyde. L-Aspartate 4-semialdehyde + Orthophosphate + NADP+ <=> 4-Phospho-L-aspartate + NADPH + H+ (R02291, EC 1.2.1.11). Catalysed by aspartate-semialdehyde dehydrogenase: asd (EAO82_11530), EAO82_11535.
3) L-Aspartate 4-semialdehyde <=> L-Homoserine. L-Homoserine + NAD+ <=> L-Aspartate 4-semialdehyde + NADH + H+ (R01773, EC 1.1.1.3). Catalysed by homoserine dehydrogenase: EAO82_04620, EAO82_05995. Alternatively: L-Homoserine + NADP+ <=> L-Aspartate 4-semialdehyde + NADPH + H+ (R01775, EC 1.1.1.3). Catalysed by homoserine dehydrogenase: EAO82_04620, EAO82_05995.
4) L-Homoserine <=> O-Phospho-L-homoserine. ATP + L-Homoserine <=> ADP + O-Phospho-L-homoserine (R01771, EC 2.7.1.39). Catalysed by phosphoserine / homoserine phosphotransferase: thrH (EAO82_14700); homoserine kinase type II: EAO82_01150.
5) O-Phospho-L-homoserine <=> L-Threonine. O-Phospho-L-homoserine + H2O <=> L-Threonine + Orthophosphate (R01466, EC 4.2.3.1). Catalysed by threonine synthase: EAO82_06000.

Leucine biosynthesis, 2-oxoisovalerate => 2-oxoisocaproate (module M00432, complete in this genome)
1) 3-Methyl-2-oxobutanoic acid + Acetyl-CoA <=> alpha-Isopropylmalate. alpha-Isopropylmalate + CoA <=> Acetyl-CoA + 3-Methyl-2-oxobutanoic acid + H2O (R01213, EC 2.3.3.13). Catalysed by 2-isopropylmalate synthase: EAO82_05015, leuA (EAO82_18360).
2) alpha-Isopropylmalate <=> (2R,3S)-3-Isopropylmalate. alpha-Isopropylmalate <=> 2-Isopropylmaleate + H2O (R03968, EC 4.2.1.33). Catalysed by 3-isopropylmalate/(R)-2-methylmalate dehydratase large subunit: leuC (EAO82_11515); 3-isopropylmalate/(R)-2-methylmalate dehydratase small subunit: leuD (EAO82_11520). Then: (2R,3S)-3-Isopropylmalate <=> 2-Isopropylmaleate + H2O (R04001, EC 4.2.1.33). Catalysed by 3-isopropylmalate/(R)-2-methylmalate dehydratase large subunit: leuC; 3-isopropylmalate/(R)-2-methylmalate dehydratase small subunit: leuD.
3) (2R,3S)-3-Isopropylmalate => 4-Methyl-2-oxopentanoate. (2R,3S)-3-Isopropylmalate + NAD+ <=> (2S)-2-Isopropyl-3-oxosuccinate + NADH + H+ (R04426, EC 1.1.1.85). Catalysed by 3-isopropylmalate dehydrogenase: leuB (EAO82_11525). Then: 4-Methyl-2-oxopentanoate + CO2 <=> (2S)-2-Isopropyl-3-oxosuccinate (R01652). Non-enzymatic.

Phenylalanine biosynthesis, chorismate => phenylpyruvate => phenylalanine (module M00024, complete in this genome)
1) Chorismate <=> Prephenate (R01715, EC 5.4.99.5). Catalysed by chorismate mutase / prephenate dehydratase: pheA (EAO82_08530).
2) Prephenate <=> Phenylpyruvate. Prephenate <=> Phenylpyruvate + H2O + CO2 (R01373, EC 4.2.1.51). Catalysed by chorismate mutase / prephenate dehydratase: pheA.
3) Phenylpyruvate <=> L-Phenylalanine. L-Phenylalanine + 2-Oxoglutarate <=> Phenylpyruvate + L-Glutamate (R00694, EC 2.6.1.1, 2.6.1.57, 2.6.1.9). Catalysed by aspartate aminotransferase: EAO82_06165; histidinol-phosphate aminotransferase: EAO82_05730, EAO82_08535; aromatic-amino-acid transaminase: EAO82_11855.

Tyrosine biosynthesis, chorismate => arogenate => tyrosine (module M00040, complete in this genome)
1) Chorismate <=> Prephenate. Reaction R01715 (pheA), as in step 1 of module M00024.
2) Prephenate <=> L-Arogenate. Oxaloacetate + L-Arogenate <=> L-Aspartate + Prephenate (R01731, EC 2.6.1.57). Catalysed by aromatic-amino-acid transaminase: EAO82_11855.
3) L-Arogenate <=> L-Tyrosine. L-Arogenate + NAD+ <=> L-Tyrosine + CO2 + NADH + H+ (R00732, EC 1.3.1.43). Catalysed by cyclohexadieny/prephenate dehydrogenase / 3-phosphoshikimate 1-carboxyvinyltransferase: EAO82_08540.

Cysteine biosynthesis, serine => cysteine (module M00021, complete in this genome)
1) L-Serine <=> O-Acetyl-L-serine. L-Serine + Acetyl-CoA <=> O-Acetyl-L-serine + CoA (R00586, EC 2.3.1.30). Catalysed by serine O-acetyltransferase: cysE (EAO82_18420).
2) O-Acetyl-L-serine + Hydrogen sulfide <=> L-Cysteine. O-Acetyl-L-serine + Hydrogen sulfide <=> L-Cysteine + Acetate (R00897, EC 2.5.1.47). Catalysed by cysteine synthase: cysK (EAO82_11745).

C5 isoprenoid biosynthesis, non-mevalonate pathway (module M00096, partly present)
1) D-Glyceraldehyde 3-phosphate + Pyruvate <=> 1-Deoxy-D-xylulose 5-phosphate. Pyruvate + D-Glyceraldehyde 3-phosphate <=> 1-Deoxy-D-xylulose 5-phosphate + CO2 (R05636, EC 2.2.1.7). Catalysed by 1-deoxy-D-xylulose-5-phosphate synthase: EAO82_03880.
2) 1-Deoxy-D-xylulose 5-phosphate <=> 2-C-Methyl-D-erythritol 4-phosphate. 2-C-Methyl-D-erythritol 4-phosphate + NADP+ <=> 1-Deoxy-D-xylulose 5-phosphate + NADPH + H+ (R05688, EC 1.1.1.267). Catalysed by 1-deoxy-D-xylulose-5-phosphate reductoisomerase: EAO82_06540.
3) 2-C-Methyl-D-erythritol 4-phosphate <=> 4-(Cytidine 5'-diphospho)-2-C-methyl-D-erythritol. 2-C-Methyl-D-erythritol 4-phosphate + CTP <=> 4-(Cytidine 5'-diphospho)-2-C-methyl-D-erythritol + Diphosphate (R05633, EC 2.7.7.60). Catalysed by 2-C-methyl-D-erythritol 4-phosphate cytidylyltransferase: EAO82_06620.
4) 4-(Cytidine 5'-diphospho)-2-C-methyl-D-erythritol <=> 2-Phospho-4-(cytidine 5'-diphospho)-2-C-methyl-D-erythritol. 4-(Cytidine 5'-diphospho)-2-C-methyl-D-erythritol + ATP <=> 2-Phospho-4-(cytidine 5'-diphospho)-2-C-methyl-D-erythritol + ADP (R05634, EC 2.7.1.148). Catalysed by 4-diphosphocytidyl-2-C-methyl-D-erythritol kinase: EAO82_05095.
5) 2-Phospho-4-(cytidine 5'-diphospho)-2-C-methyl-D-erythritol <=> 2-C-Methyl-D-erythritol 2,4-cyclodiphosphate. 2-Phospho-4-(cytidine 5'-diphospho)-2-C-methyl-D-erythritol <=> 2-C-Methyl-D-erythritol 2,4-cyclodiphosphate + CMP (R05637, EC 4.6.1.12). Catalysed by 2-C-methyl-D-erythritol 2,4-cyclodiphosphate synthase: EAO82_16515.
6) 2-C-Methyl-D-erythritol 2,4-cyclodiphosphate <=> 1-Hydroxy-2-methyl-2-butenyl 4-diphosphate. 2-C-Methyl-D-erythritol 2,4-cyclodiphosphate + 2 Reduced ferredoxin <=> 1-Hydroxy-2-methyl-2-butenyl 4-diphosphate + H2O + 2 Oxidized ferredoxin (R08689, EC 1.17.7.1). Catalysed by (E)-4-hydroxy-3-methylbut-2-enyl-diphosphate synthase: EAO82_18390. Alternatively: 1-Hydroxy-2-methyl-2-butenyl 4-diphosphate + H2O + Oxidized flavodoxin <=> 2-C-Methyl-D-erythritol 2,4-cyclodiphosphate + Reduced flavodoxin (R10859, EC 1.17.7.3). Catalysed by (E)-4-hydroxy-3-methylbut-2-enyl-diphosphate synthase: EAO82_18390.
7) 1-Hydroxy-2-methyl-2-butenyl 4-diphosphate <=> Isopentenyl diphosphate. 1-Hydroxy-2-methyl-2-butenyl 4-diphosphate + 2 Reduced ferredoxin + 2 H+ <=> Isopentenyl diphosphate + 2 Oxidized ferredoxin + H2O (R05884, EC 1.17.7.4). Catalysed by 4-hydroxy-3-methylbut-2-en-1-yl diphosphate reductase: EAO82_17970.
8) Isopentenyl diphosphate <=> Dimethylallyl diphosphate. Reaction R01123. No gene is listed for this step.

Lysine biosynthesis, DAP aminotransferase pathway, aspartate => lysine (module M00527, partly present)
1) L-Aspartate <=> 4-Phospho-L-aspartate. Reaction R00480 (EAO82_08045, EAO82_16630), as in step 1 of module M00018.
2) 4-Phospho-L-aspartate <=> L-Aspartate 4-semialdehyde. Reaction R02291 (asd, EAO82_11535), as in step 2 of module M00018.
3) L-Aspartate 4-semialdehyde <=> (2S,4S)-4-Hydroxy-2,3,4,5-tetrahydrodipicolinate. L-Aspartate 4-semialdehyde + Pyruvate <=> (2S,4S)-4-Hydroxy-2,3,4,5-tetrahydrodipicolinate + H2O (R10147, EC 4.3.3.7). Catalysed by 4-hydroxy-tetrahydrodipicolinate synthase: EAO82_07650.
